One subsystem of Campylobacter jejuni subsp. jejuni 84-25 (ModelSEED/ProjectNotebooks), a genome-scale metabolic model of Campylobacter jejuni subsp. jejuni: 3 reactions and 3 genes.
The model file names no subsystems; reactions are grouped by the subsystem or pathway that their identifiers have in BiGG, VMH, KEGG or MetaCyc, so a group may be only a fragment of its pathway.

reaction | equation | compartment | EC | gene rule | PMID
D-Fructose 1-phosphate D-glyceraldehyde-3-phosphate-lyase | D-fructose-1-phosphate <=> Glycerone-phosphate + D-Glyceraldehyde | cytosol | 4.1.2.13 | peg_1563 | -
GDP-L-fucose:NADP+ 4-oxidoreductase (3,5-epimerizing) | NADP + GDP-L-fucose <=> NADPH + H+ + GDP-4-dehydro-D-rhamnose | cytosol | 1.1.1.271 | peg_915 | -
D-Mannose 6-phosphate 1,6-phosphomutase | D-mannose-6-phosphate <=> D-Mannose1-phosphate | cytosol | 5.4.2.8 | peg_937 | -

Genes: peg_1563, peg_915, peg_937

Subsystem: Fructose and mannose metabolism